Prevotella melaninogenica ATCC 25845 (Bhagyasri20/ScRNA_seq): Exchange and demand reactions
Organism: Prevotella melaninogenica ATCC 25845
122 reactions.

Boundary reactions, cytosol, both ways: 4,5-dihydroxy-2,3-pentanedione; Produced biomass.
Boundary reactions, cytosol, leaves the system: L-homocysteine; KDO(2)-lipid IV(A) with laurate; Menaquinol 7; Menaquinol 8.
Boundary reactions, extracellular, both ways: Glycogen, structure 2 (glycogenin-1,6-{7[1,4-Glc], 4[1,4-Glc]}); Glycogen, structure 4 (glycogenin-1,6-{2[1,4-Glc], [1,4-Glc]}); Glycogen, structure 5 (glycogenin-2[1,4-Glc]); Guanosine; Oxidized glutathione; D-lactate; Octadecanoate (n-C18:0); Starch, structure 1 (1,6-{7[1,4-Glc], 4[1,4-Glc]}); Starch, structure 2 (1,6-{2[1,4-Glc], [1,4-Glc]}); Thiosulfate(2-); Tetradecanoate (n-C14:0); Tyr-194 of apo-glycogenin protein (primer for glycogen synthesis); Zinc; Menaquinone 7; Adenosine; Calcium(2+); L-cysteinylglycine; Chloride; Carbon dioxide; Cytidine; 2-deoxyadenosine; Deoxycytidine; Deoxyguanosine; Deoxyinosine; Deoxyuridine; Fe2+; Fe3+; Fumarate; D-Galactose; Proton; Water; L-isoleucine; Inosine; Potassium; L-leucine; L-lysine; L-methionine; Sodium; Nitrite; O2; L-Ornithine; Hydrogenphosphate; L-proline; Sulfate; Succinate; Thymidine; Uridine; L-valine; (R)-Pantothenate; Glycine; L-alanine; L-histidine; L-threonine; L-phenylalanine; L-tyrosine; L-arginine; Formate; Nicotinate; Ammonium; Acetate; Cytosine; D-Fructose; Glycerol; Hypoxanthine; Maltose; D-Mannose; Putrescine; Spermidine; Thiamin; L-tryptophan; Uracil; Xanthine; Pyridoxine; Pyridoxal; Pyridoxamine; Lactose; Sucrose; Protoheme; Menaquinone 8; Guanine; D-glucose; Magnesium (Mg2+); Cu2+; 7-Aminoclonazepam; Adenosylcobalamin; 7-Amino Nitrozepam; Cob(I)alamin; Cob(II)alamin; Cadmium; Chloramphenicol; Co2+; Clonazepam; Dextrin; Gemcitabine; 2,2-Difluorodeoxyuridine; Hg2+; Lactulose; Mn2+; Nitrosochloramphenicol; Nitrazepam, Benzalin, Neozepam; Lead; Siroheme; Meso-2,6-Diaminoheptanedioate; Glycolaldehyde; Chromate; Chicory inulin; Raffinose; Ubiquinone-8; 2-Demethylmenaquinone 8; 4-Aminobenzoate; Isopentanoate; Brivudine; (E)-5-(2-Bromovinyl)Uracil; Sorivudine; Isobutyrate, 2-Methylpropanoate; Isocaproate.